Rhodosporidium toruloides-GEM_v1.3.0 (ranaabarghout/kinGEMs): Fructose and mannose metabolism
Organism: Rhodotorula toruloides NP11
20 reactions and 15 genes.
The model file names no subsystems; reactions are grouped by the subsystem or pathway that their identifiers have in BiGG, VMH, KEGG or MetaCyc, so a group may be only a fragment of its pathway.

reaction | equation | compartment | EC | gene rule | PMID
D-fructose 1-phosphate D-glyceraldehyde-3-phosphate-lyase | D-fructose 1-phosphate → D-glyceraldehyde + dihydroxyacetone phosphate | cytoplasm | 4.1.2.13 | RHTO_03043 | -
triose-phosphate isomerase | dihydroxyacetone phosphate → glyceraldehyde 3-phosphate | cytoplasm | 5.3.1.1 | RHTO_01329 | -
D-sorbitol dehydrogenase (D-fructose producing) | D-glucitol + NAD → D-fructose + H+ + NADH | cytoplasm | 1.1.1.14 | RHTO_01629 or RHTO_01970 | -
hexokinase (D-fructose:ATP) | ATP + D-fructose → ADP + D-fructose 6-phosphate + H+ | cytoplasm | 2.7.1.1 | RHTO_06072 or RHTO_06870 | -
6-phosphofructo-2-kinase | ATP + D-fructose 6-phosphate → ADP + beta-D-fructose 2,6-bisphosphate + H+ | cytoplasm | 2.7.1.105 | RHTO_02818 | -
fructose-2,6-bisphosphate 2-phosphatase | beta-D-fructose 2,6-bisphosphate + H2O → D-fructose 6-phosphate + phosphate | cytoplasm | 3.1.3.46 | RHTO_00056 or RHTO_02818 | -
phosphofructokinase | ATP + D-fructose 6-phosphate → ADP + D-fructose 1,6-bisphosphate + H+ | cytoplasm | 2.7.1.11 | RHTO_00494 | -
fructose-bisphosphatase | D-fructose 1,6-bisphosphate + H2O → D-fructose 6-phosphate + phosphate | cytoplasm | 3.1.3.11 | RHTO_03046 | -
fructose-bisphosphate aldolase | D-fructose 1,6-bisphosphate → dihydroxyacetone phosphate + glyceraldehyde 3-phosphate | cytoplasm | 4.1.2.13 | RHTO_03043 | -
dihydroxyacetone kinase | ATP + glycerone → ADP + dihydroxyacetone phosphate + H+ | cytoplasm | 2.7.1.28, 2.7.1.29 | RHTO_04669 | -
hexokinase (D-glucose:ATP) | ATP + D-glucose → ADP + D-glucose 6-phosphate + H+ | cytoplasm | 2.7.1.1, 2.7.1.2 | RHTO_06072 or RHTO_06870 | -
hexokinase (D-mannose:ATP) | ATP + D-mannose → ADP + D-mannose 6-phosphate + H+ | cytoplasm | 2.7.1.1 | RHTO_06072 or RHTO_06870 | -
mannose-6-phosphate isomerase | D-mannose 6-phosphate → D-fructose 6-phosphate | cytoplasm | 5.3.1.8 | RHTO_04622 | -
L-sorbitol dehydrogenase (L-sorbose-producing) | L-glucitol + NAD → H+ + L-sorbose + NADH | cytoplasm | 1.1.1.14 | RHTO_01970 | -
mannose-1-phosphate guanylyltransferase | D-mannose 1-phosphate + GTP + H+ → diphosphate + GDP-alpha-D-mannose | cytoplasm | 2.7.7.13 | RHTO_02463 | -
phosphofructokinase (s7p) | ATP + sedoheptulose 7-phosphate → ADP + H+ + sedoheptulose 1,7-bisphosphate | cytoplasm | 2.7.1.11 | RHTO_00494 | -
sedoheptulose 1,7-bisphosphate D-glyceraldehyde-3-phosphate-lyase | sedoheptulose 1,7-bisphosphate → D-erythrose 4-phosphate + dihydroxyacetone phosphate | cytoplasm | 4.1.2.13 | RHTO_03043 | -
phosphomannomutase | D-mannose 1-phosphate → D-mannose 6-phosphate | cytoplasm | 5.4.2.8 | RHTO_04193 | -
ATP:D-fructose-6-phosphate 2-phosphotransferase | ATP + beta-D-Fructose 6-phosphate → ADP + beta-D-fructose 2,6-bisphosphate + H+ | cytoplasm | 2.7.1.105, 3.1.3.46 | RHTO_00056 | -
mannitol dehydrogenase | D-mannitol + NADP(+) → D-fructose + H+ + NADPH | cytoplasm | 1.1.1.138 | RHTO_00373 | -

Genes: RHTO_02818, RHTO_03043, RHTO_01629, RHTO_01970, RHTO_04669, RHTO_00056, RHTO_03046, RHTO_06072, RHTO_06870, RHTO_02463, RHTO_04622, RHTO_00494, RHTO_04193, RHTO_01329, RHTO_00373